L_delbrueckii_subsp_delbrueckii (behzadk/ParaGEM): Nucleotide Metabolism
Organism: an organism or community that the file does not name
3 reactions and 3 genes.
The model file names no subsystems; reactions are grouped by the subsystem or pathway that their identifiers have in BiGG, VMH, KEGG or MetaCyc, so a group may be only a fragment of its pathway.

1. Adenylate kinase (Inorganic triphosphate) (ADK2), EC 2.7.4.3
   AMP + Inorganic triphosphate ⇌ ADP + Diphosphate  (cytosol)
   Genes: KRK27134_1

2. CMP deaminase (CMPDAi), EC 3.5.4.12
   CMP + H+ + H2O → Ammonium + UMP  (cytosol)
   Genes: KRK22861_1

3. CTP synthase  NH3 (CTPS1), EC 6.3.4.2
   ATP + Ammonium + UTP → ADP + CTP + 2 H+ + Phosphate  (cytosol)
   Genes: KRK21349_1